Cardiolipin Biosynthesis CL(18:0/20:5(5Z,8Z,11Z,14Z,17Z)/20:5(5Z,8Z,11Z,14Z,17Z)/20:5(5Z,8Z,11Z,14Z,17Z)) (SMP0651149)

Organism: Rattus norvegicus
Category: Metabolite Pathway / Metabolic

Description
Cardiolipin (CL) is an important component of the inner mitochondrial membrane where it constitutes about 20% of the total lipid composition. It is essential for the optimal function of numerous enzymes that are involved in mitochondrial energy metabolism (Wikipedia). Cardiolipin biosynthesis occurs mainly in the mitochondria, but there also exists an alternative synthesis route for CDP-diacylglycerol that takes place in the endoplasmic reticulum. This second route may supplement this pathway. All membrane-localized enzymes are coloured dark green in the image. First, dihydroxyacetone phosphate (or glycerone phosphate) from glycolysis is used by the cytosolic enzyme glycerol-3-phosphate dehydrogenase [NAD(+)] to synthesize sn-glycerol 3-phosphate. Second, the mitochondrial outer membrane enzyme glycerol-3-phosphate acyltransferase esterifies an acyl-group to the sn-1 position of sn-glycerol 3-phosphate to form 1-acyl-sn-glycerol 3-phosphate (lysophosphatidic acid or LPA). Third, the enzyme 1-acyl-sn-glycerol-3-phosphate acyltransferase converts LPA into phosphatidic acid (PA or 1,2-diacyl-sn-glycerol 3-phosphate) by esterifying an acyl-group to the sn-2 position of the glycerol backbone. PA is then transferred to the inner mitochondrial membrane to continue cardiolipin synthesis. Fourth, magnesium-dependent phosphatidate cytidylyltransferase catalyzes the conversion of PA into CDP-diacylglycerol. Fifth, CDP-diacylglycerol--glycerol-3-phosphate 3-phosphatidyltransferase synthesizes phosphatidylglycerophosphate (PGP). Sixth, phosphatidylglycerophosphatase and protein-tyrosine phosphatase dephosphorylates PGP to form phosphatidylglycerol (PG). Last, cardiolipin synthase catalyzes the synthesis of cardiolipin by transferring a phosphatidyl group from a second CDP-diacylglycerol to PG. It requires a divalent metal cation cofactor.

References
PMID 15057822, PMID 22673903, PMID 15489334, PMID 15632090